iEC1364_W_unique_saku2 (ivanmm25/FLYCOP_tools): Arginine and proline metabolism
Organism: an organism or community that the file does not name
47 reactions and 43 genes.
The model file names no subsystems; reactions are grouped by the subsystem or pathway that their identifiers have in BiGG, VMH, KEGG or MetaCyc, so a group may be only a fragment of its pathway.

1. Acetylornithine deacetylase, EC 3.5.1.14, 3.5.1.16
   H2O + N2-Acetyl-L-ornithine → Acetate + Ornithine  (cytosol)
   Genes: ECW_m4313

2. Ornithine carbamoyltransferase, EC 2.1.3.3
   Ornithine + Carbamoyl phosphate ⇌ Phosphate + H+ + L-Citrulline  (cytosol)
   Genes: ECW_m4614 or deleted

3. Argininosuccinate synthase, EC 6.3.4.5
   L-Aspartate + ATP + L-Citrulline → H+ + Diphosphate + AMP + N(omega)-(L-Arginino)succinate  (cytosol)
   Genes: ECW_m3444

4. Argininosuccinate lyase, EC 4.3.2.1
   N(omega)-(L-Arginino)succinate ⇌ L-Arginine + Fumarate  (cytosol)
   Genes: ECW_m4316

5. Arginine decarboxylase, EC 4.1.1.19
   L-Arginine + H+ → CO2 + Agmatine  (cytosol)
   Genes: ECW_m4477

6. Agmatinase, EC 3.5.3.11
   H2O + Agmatine → Putrescine + Urea  (cytosol)
   Genes: ECW_m3196

7. Putrescine Transaminase, EC 2.6.1.29, 2.6.1.82
   Putrescine + 2-Oxoglutarate → L-Glutamate + 4-Aminobutanal  (cytosol)
   Genes: ECW_m3340

8. Aminobutyraldehyde dehydrogenase, EC 1.2.1.-, 1.2.1.19, 1.2.1.3
   H2O + NAD+ + 4-Aminobutanal → NADH + 2 H+ + 4-Aminobutanoate  (cytosol)
   Genes: ECW_m1572

9. 4-aminobutyrate transaminase, EC 2.6.1.19
   2-Oxoglutarate + 4-Aminobutanoate → L-Glutamate + Succinic semialdehyde  (cytosol)
   Genes: ECW_m2859 or ECW_m1398

10. N-acetylglutamate synthase, EC 2.3.1.1
   Acetyl-CoA + L-Glutamate → H+ + CoA + N-Acetyl-L-glutamate  (cytosol)
   Genes: ECW_m3060

11. Acetylglutamate kinase, EC 2.7.2.8
   ATP + N-Acetyl-L-glutamate → ADP + N-Acetyl-L-glutamyl 5-phosphate  (cytosol)
   Genes: ECW_m4315

12. N-acetyl-g-glutamyl-phosphate reductase, EC 1.2.1.38
   NADP+ + Phosphate + N-Acetyl-L-glutamate 5-semialdehyde ⇌ H+ + NADPH + N-Acetyl-L-glutamyl 5-phosphate  (cytosol)
   Genes: ECW_m4314

13. Acetylornithine transaminase, EC 2.6.1.11
   N2-Acetyl-L-ornithine + 2-Oxoglutarate ⇌ L-Glutamate + N-Acetyl-L-glutamate 5-semialdehyde  (cytosol)
   Genes: ECW_m1917 or ECW_m3615

14. N-acetylornithine deacetylase
   H2O + N-Acetyl-L-glutamate 5-semialdehyde → Acetate + L-Glutamate 5-semialdehyde  (cytosol)
   Genes: ECW_m4313

15. L-glutamate 5-semialdehyde dehydratase (spontaneous)
   L-Glutamate 5-semialdehyde → H2O + H+ + 1-Pyrroline-5-carboxylate  (cytosol)
   Genes: none (spontaneous)

16. 1-pyrroline-5-carboxylate dehydrogenase, EC 1.2.1.88, 1.5.1.12
   2 H2O + NAD+ + 1-Pyrroline-5-carboxylate → NADH + L-Glutamate + H+  (cytosol)
   Genes: ECW_m1124

17. Glutamate 5-kinase, EC 2.7.2.11
   L-Glutamate + ATP → ADP + L-Glutamate 5-phosphate  (cytosol)
   Genes: ECW_m0356

18. Glutamate-5-semialdehyde dehydrogenase, EC 1.2.1.41
   H+ + NADPH + L-Glutamate 5-phosphate → NADP+ + Phosphate + L-Glutamate 5-semialdehyde  (cytosol)
   Genes: ECW_m0357

19. 2-keto-4-methylthiobutyrate transamination, EC 2.6.1.5, 2.6.1.57
   L-Glutamate + 2-keto-4-methylthiobutyrate → L-Methionine + 2-Oxoglutarate  (cytosol)

20. Succinylornithine transaminase, EC 2.6.1.81
   2-Oxoglutarate + N2-Succinyl-L-ornithine → L-Glutamate + N2-Succinyl-L-glutamate 5-semialdehyde  (cytosol)
   Genes: ECW_m1917

21. Succinylglutamic semialdehyde dehydrogenase, EC 1.2.1.71
   H2O + NAD+ + N2-Succinyl-L-glutamate 5-semialdehyde → NADH + 2 H+ + N2-Succinyl-L-glutamate  (cytosol)
   Genes: ECW_m1915

22. Succinylglutamate desuccinylase, EC 3.5.1.96
   H2O + N2-Succinyl-L-glutamate → L-Glutamate + Succinate  (cytosol)
   Genes: ECW_m1913

23. Pyrroline-5-carboxylate reductase, EC 1.5.1.2
   2 H+ + NADPH + 1-Pyrroline-5-carboxylate → NADP+ + L-Proline  (cytosol)
   Genes: ECW_m0456

24. Proline dehydrogenase, EC 1.5.-.-, 1.5.99.8
   FAD + L-Proline → H+ + FADH2 + 1-Pyrroline-5-carboxylate  (cytosol)
   Genes: ECW_m1124

25. Gamma-hydroxybutyrate dehydrogenase (NADH), EC 1.1.1.61
   NADH + H+ + Succinic semialdehyde ⇌ NAD+ + Gamma-hydroxybutyrate  (cytosol)
   Genes: ECW_m4186

26. Succinate-semialdehyde dehydrogenase (NAD), EC 1.2.1.16, 1.2.1.24
   H2O + NAD+ + Succinic semialdehyde → NADH + 2 H+ + Succinate  (cytosol)
   Genes: ECW_m1654

27. Succinate-semialdehyde dehydrogenase (NADP), EC 1.2.1.16, 1.2.1.79
   H2O + NADP+ + Succinic semialdehyde → 2 H+ + NADPH + Succinate  (cytosol)
   Genes: ECW_m2858 or ECW_m1654

28. Spermidine synthase, EC 2.5.1.16
   Putrescine + S-Adenosylmethioninamine → Spermidine + H+ + 5-Methylthioadenosine  (cytosol)
   Genes: ECW_m0118

29. Methylthioadenosine nucleosidase, EC 3.2.2.16, 3.2.2.9
   H2O + 5-Methylthioadenosine → Adenine + 5-Methylthio-D-ribose  (cytosol)
   Genes: ECW_m0156

30. 5-methylthioribose kinase, EC 2.7.1.100
   ATP + 5-Methylthio-D-ribose → ADP + H+ + 5-Methylthio-5-deoxy-D-ribose 1-phosphate  (cytosol)

31. 5-methylthioribose-1-phosphate isomerase, EC 5.3.1.23
   5-Methylthio-5-deoxy-D-ribose 1-phosphate ⇌ 5-Methylthio-5-deoxy-D-ribulose 1-phosphate  (cytosol)

32. 5-Methylthio-5-deoxy-D-ribulose 1-phosphate dehydratase, EC 4.2.1.109
   5-Methylthio-5-deoxy-D-ribulose 1-phosphate → H2O + 2,3-diketo-5-methylthio-1-phosphopentane  (cytosol)

33. 2,3-diketo-5-methylthio-1-phosphopentane degradation reaction
   3 H2O + 2 NAD+ + 2,3-diketo-5-methylthio-1-phosphopentane → Phosphate + 2 NADH + 4 H+ + Formate + 2-keto-4-methylthiobutyrate  (cytosol)

34. 2,3-diketo-5-methylthio-1-phosphopentane degradation reaction
   H2O + O2 + 2,3-diketo-5-methylthio-1-phosphopentane → Phosphate + 2 H+ + Formate + 2-keto-4-methylthiobutyrate  (cytosol)

35. Glutathionylspermidine synthetase, EC 6.3.1.8, 6.3.1.9
   Spermidine + Reduced glutathione + ATP → ADP + Phosphate + H+ + Glutathionylspermidine  (cytosol)
   Genes: ECW_m3262

36. Glutathionylspermidine amidase, EC 3.5.1.-, 3.5.1.78
   H2O + Glutathionylspermidine → Spermidine + Reduced glutathione  (cytosol)
   Genes: ECW_m3262

37. Spermidine acetyltransferase, EC 2.3.1.57
   Spermidine + Acetyl-CoA → H+ + CoA + N1-Acetylspermidine  (cytosol)
   Genes: ECW_m1749

38. Spermidine acetyltransferase (N8), EC 2.3.1.57, 2.6.1.29
   Spermidine + Acetyl-CoA → H+ + CoA + N8-Acetylspermidine  (cytosol)
   Genes: ECW_m1749

39. Arginine succinyltransferase, EC 2.3.1.109
   L-Arginine + Succinyl-CoA → H+ + CoA + N2-Succinyl-L-arginine  (cytosol)
   Genes: ECW_m1916

40. Succinylarginine dihydrolase, EC 3.5.3.23
   2 H2O + 2 H+ + N2-Succinyl-L-arginine → 2 Ammonium + CO2 + N2-Succinyl-L-ornithine  (cytosol)
   Genes: ECW_m1914

41. Ornithine Decarboxylase, EC 4.1.1.17
   H+ + Ornithine → Putrescine + CO2  (cytosol)
   Genes: ECW_m3223 or ECW_m0743

42. Adenosylmethionine decarboxylase, EC 4.1.1.50
   H+ + S-Adenosyl-L-methionine → CO2 + S-Adenosylmethioninamine  (cytosol)
   Genes: ECW_m0117

43. Aminopropylcadaverine synthase, EC 2.5.1, 2.5.1.16
   S-Adenosylmethioninamine + 1,5-Diaminopentane → H+ + 5-Methylthioadenosine + N-3-aminopropyl-1,5-diaminopentane  (cytosol)
   Genes: ECW_m0118

44. Aminopeptidase (pro-gly)
   H2O + L-Prolinylglycine → Glycine + L-Proline  (cytosol)
   Genes: ECW_m4620 or ECW_m0351 or ECW_m2749 or ECW_m1042

45. Arginine decarboxylase, EC 4.1.1.19
   H+ + L-Arginine → Agmatine + CO2  (periplasm)
   Genes: ECW_m3198

46. Carbamoyl-phosphate synthase (glutamine-hydrolysing), EC 6.3.5.5
   H2O + L-Glutamine + 2 ATP + Bicarbonate → 2 ADP + Phosphate + L-Glutamate + 2 H+ + Carbamoyl phosphate  (cytosol)
   Genes: ECW_m0031 and ECW_m0032

47. GUANIDINOBUTANAMIDE-NH3-RXN, EC 3.5.1.4
   H2O + 4 Guanidinobutanamide → Ammonium + 4 Guanidinobutanoate  (cytosol)
   Genes: ECW_m0680 or ECW_m0976